Folate biosynthesis in Helicobacter pylori oki102
Subsystem of 1382920.3 (emmamglass/Bacterial_Pathogens_GENRE_Database), a genome-scale metabolic model of Helicobacter pylori oki102. It holds 19 reactions and 15 genes.
The model file names no subsystems; reactions are grouped by the subsystem or pathway that their identifiers have in BiGG, VMH, KEGG or MetaCyc, so a group may be only a fragment of its pathway.
Identifiers like hpyb:HPOKI102_01770 are KEGG genes, often of other species, which seem to stand in for this genome's matching genes.

- L-Glutamine + Chorismate <=> ADC + L-Glutamate in the cytosol. Aminodeoxychorismate Synthase (EC 2.6.1.85), encoded by hpyb:HPOKI102_01770.
- ATP + L-Glutamate + Tetrahydrofolate <=> THF-L-glutamate + ADP + Phosphate + H+ in the cytosol. Folylpolyglutamate synthase (EC 6.3.2.17), encoded by hpyb:HPOKI102_07930.
- ATP + L-Glutamate <=> ADP + Phosphate + THF-L-glutamate in the cytosol. Tetrahydrofolyl-[Glu](n):L-glutamate gamma-ligase (ADP-forming) (EC 6.3.2.17), encoded by hpyb:HPOKI102_07930.
- Dihydropteroate + ATP + L-Glutamate => Dihydrofolate + ADP + Phosphate + H+ in the cytosol. 7,8-dihydrofolate synthetase (EC 6.3.2.12, 6.3.2.17), encoded by hpyb:HPOKI102_07930.
- ADC => ABEE + Pyruvate + H+ in the cytosol. Aminodeoxychorismate Lyase (EC 4.1.3.38), encoded by hpyb:HPOKI102_01770.
- 2-Amino-4-hydroxy-6-hydroxymethyl-7-8-dihydropteridinediphosphate + ABEE => PPi + Dihydropteroate in the cytosol. (2-amino-4-hydroxy-7,8-dihydropteridin-6-yl)methyl-diphosphate:4-aminobenzoate 2-amino-4-hydroxydihydropteridine-6-methenyltransferase (EC 2.5.1.15), encoded by hpyb:HPOKI102_06535.
- 6-hydroxymethyl dihydropterin + ABEE <=> H2O + Dihydropteroate in the cytosol. 2-Amino-4-hydroxy-6-hydroxymethyl-7,8-dihydropteridine:4- (EC 2.5.1.15), encoded by hpyb:HPOKI102_06535.
- H2O + GTP => Formamidopyrimidine nucleoside triphosphate + H+ in the cytosol. Gtp 8,9-Hydrolase (EC 3.5.4.16), encoded by hpyb:HPOKI102_05020 or wsu:WS2117 or hpyb:HPOKI102_04850.
- H2O + Formamidopyrimidine nucleoside triphosphate <=> 2,5-Diaminopyrimidine nucleoside triphosphate + Formate + H+ in the cytosol. Formamidopyrimidine Nucleoside Triphosphate Amidohydrolase (EC 3.5.4.16), encoded by hpyb:HPOKI102_05020 or wsu:WS2117 or hpyb:HPOKI102_04850.
- 2,5-Diaminopyrimidine nucleoside triphosphate <=> 2,5-Diamino-6-(5'-triphosphoryl-3',4'-trihydroxy-2'-oxopentyl)- amino-4-oxopyrimidine in the cytosol. 2,5-Diaminopyrimidine Nucleoside Triphosphate Mutase (EC 3.5.4.16), encoded by hpyb:HPOKI102_05020 or wsu:WS2117 or hpyb:HPOKI102_04850.
- 2,5-Diamino-6-(5'-triphosphoryl-3',4'-trihydroxy-2'-oxopentyl)- amino-4-oxopyrimidine => H2O + 7,8-Dihydroneopterin 3'-triphosphate in the cytosol. 2-Amino-4-Hydroxy-6-(Erythro-1,2,3-Trihydroxypropyl) Dihydropteridine Triphosphate Hydrolase (EC 3.5.4.16), encoded by hpyb:HPOKI102_05020 or wsu:WS2117 or hpyb:HPOKI102_04850.
- 7,8-Dihydroneopterin 3'-triphosphate <=> Triphosphate + 6-Pyruvoyltetrahydropterin in the cytosol. 2-Amino-4-Hydroxy-6-(Erythro-1,2,3-Trihydroxypropyl) Dihydropteridine Triphosphate Lyase (EC 4.2.3.12), encoded by hpyb:HPOKI102_04870 or hpye:HPOKI154_00385.
- H2O + 7,8-Dihydroneopterin 3'-triphosphate <=> 2-amino-4-oxo-3,4,5,6,7,8-hexahydropteridine-6-carboxylate + Acetaldehyde + H+ + Triphosphate in the cytosol. 7,8-Dihydroneopterin 3'-Triphosphate Acetaldehyde-Lyase (6-Carboxy-5,6,7,8-Tetrahydropterin And Triphosphate-Forming) (EC 4.1.2.50), encoded by hpyb:HPOKI102_04870 or hpye:HPOKI154_00385.
- H2O + 7,8-Dihydroneopterin 3'-triphosphate => Dihydroneopterin phosphate + PPi + H+ in the cytosol. Dihydroneopterin triphosphate pyrophosphatase (EC 3.6.1.-, 3.6.1.67), encoded by rev:HUE57_15185.
- Dihydroneopterin <=> Glycolaldehyde + 6-hydroxymethyl dihydropterin in the cytosol. Dihydroneopterin Aldolase (EC 4.1.2.25), encoded by hpyb:HPOKI102_07630.
- ATP + 6-hydroxymethyl dihydropterin <=> AMP + 2 H+ + 2-Amino-4-hydroxy-6-hydroxymethyl-7-8-dihydropteridinediphosphate in the cytosol. 2-amino-4-hydroxy-6-hydroxymethyldihydropteridine diphosphokinase (EC 2.7.6.3), encoded by hpz:HPKB_0416.
- H2O + GTP => 8-amino-2,12,12-trihydroxy-4,4a,5a,6,9,10,11,11a,12,12a-decahydro-[1,3,2]dioxaphosphinino[4',5':5,6]pyrano[3,2-g]pteridine 2-oxide + PPi + H+ in the cytosol. Molybdenum Cofactor Biosynthesis Protein 1 (EC 4.1.99.18), encoded by hpyb:HPOKI102_03200 or tpe:Tpen_0597.
- 2 NADP + Base Q <=> 7-Cyano-7-deazaguanine + 2 NADPH + 3 H+ in the cytosol. 7-Aminomethyl-7-Carbaguanine:Nadp+ Oxidoreductase (EC 1.7.1.13), encoded by hpyb:HPOKI102_00295.
- 2-amino-4-oxo-4,7-dihydro-3H-pyrrolo[2,3-d]pyrimidine-5-carboxylate + ATP + NH3 => H2O + ADP + Phosphate + H+ + 7-Cyano-7-deazaguanine in the cytosol. 7-carboxy-7-carbaguanine:ammonia ligase (ADP-forming) (EC 6.3.4.20), encoded by hpyb:HPOKI102_03820.